Tyrosine metabolism in Lactobacillus delbrueckii subsp. lactis DSM 20072
Subsystem of Lactobacillus delbrueckii subsp. lactis DSM 20072 (Tjmoutinho/Lactobacillus), a genome-scale metabolic model of Lactobacillus delbrueckii subsp. lactis DSM 20072. It holds 4 reactions and 6 genes.
The model file names no subsystems; reactions are grouped by the subsystem or pathway that their identifiers have in BiGG, VMH, KEGG or MetaCyc, so a group may be only a fragment of its pathway.

reaction | equation | compartment | EC | gene rule | PMID
rxn00529_c: L-tyrosine carboxy-lyase (tyramine-forming) | H+ + L-Tyrosine => CO2 + Tyramine | cytosol | 4.1.1.25, 4.1.1.28 | 888027_._6_._peg_._1244 | -
rxn01499_c: 3,4-Dihydroxy-L-phenylalanine carboxy-lyase | H+ + L-Dopa <=> CO2 + Dopamine | cytosol | 4.1.1.25, 4.1.1.28 | 888027_._6_._peg_._1244 | -
rxn00033_c: 4-Hydroxyphenylpyruvate:oxygen oxidoreductase (decarboxylating) | O2 + 2 p-hydroxyphenylpyruvate <=> 2 CO2 + 2 4-Hydroxyphenylacetate | cytosol | 1.2.3.13 | 888027_._6_._peg_._463 or 888027_._6_._peg_._738 | -
rxn03333_c: 3,4-Dihydroxyphenylethyleneglycol:NAD+ oxidoreductase | NAD + 3,4-Dihydroxyphenylethyleneglycol <=> NADH + H+ + 3,4-Dihydroxymandelaldehyde | cytosol | 1.1.1.1 | 888027_._6_._peg_._1153 or 888027_._6_._peg_._1187 or 888027_._6_._peg_._1287 | -

Genes: 888027_._6_._peg_._1244, 888027_._6_._peg_._463, 888027_._6_._peg_._738, 888027_._6_._peg_._1153, 888027_._6_._peg_._1187, 888027_._6_._peg_._1287